One subsystem of KBase model GCF_000007705.1, a genome-scale metabolic model of Chromobacterium violaceum ATCC 12472: 3 reactions and 3 genes.
The model file names no subsystems; reactions are grouped by the subsystem or pathway that their identifiers have in BiGG, VMH, KEGG or MetaCyc, so a group may be only a fragment of its pathway.

1. calcium transport in/out via proton antiporter, EC 2.A.19.-.-
   Ca2+ [cytosol] + H+ [extracellular space] <-> Ca2+ [extracellular space] + H+ [cytosol]
   Genes: CV_RS13040

2. L-lactate reversible transport via proton symport
   H+ [extracellular space] + L-Lactate [extracellular space] <-> H+ [cytosol] + L-Lactate [cytosol]
   Genes: CV_RS14850

3. L-lysine reversible transport via proton symport
   L-Lysine [extracellular space] + H+ [extracellular space] <-> L-Lysine [cytosol] + H+ [cytosol]
   Genes: CV_RS13385

Subsystem: Transport, extracellular